1338035.3 (emmamglass/PATHGENN): Benzoate degradation
Organism: Campylobacter jejuni 32488
4 reactions and 5 genes.
The model file names no subsystems; reactions are grouped by the subsystem or pathway that their identifiers have in BiGG, VMH, KEGG or MetaCyc, so a group may be only a fragment of its pathway.
Gene identifiers with a prefix, such as cjz:M635_03450, appear to be sequence matches in KEGG and can belong to other species.

- 4-Carboxymuconolactone + H+ -> 3-oxoadipate-enol-lactone + CO2 in the cytosol. 4-Carboxymuconolactone carboxy-lyase (EC 4.1.1.44), encoded by cjz:M635_03450 or hhm:BN341_12140.
- NADPH + H+ + Acetoacetyl-CoA <-> (S)-3-Hydroxybutyryl-CoA + NADP in the cytosol. (S)-3-Hydroxybutanoyl-CoA:NADP+ oxidoreductase (EC 1.1.1.157), encoded by cjz:M635_02310.
- 2-Hydroxymuconate <-> 4-Oxalocrotonate in the cytosol. 4-oxalocrotonate tautomerase (EC 5.3.2.-, 5.3.2.6), encoded by cje:Cj0270.
- 2-Pyrone-4,6-dicarboxylate + H2O <-> 4-Carboxy-2-hydroxyhexa-2,4-dienedioate + H+ in the cytosol. 2-Pyrone-4,6-dicarboxylate lactonohydrolase (EC 3.1.1.57), encoded by svc:STVA_09650.